One subsystem of blankName (saracardoso/Metabolic_Models), a genome-scale metabolic model of Homo sapiens: 173 reactions and 4 genes.

- cholesterol-ester-laur + H2O -> cholesterol + H+ + lauric acid in the lysosome. MAR03538 (EC 3.1.1.13), encoded by LIPA or CEL. KEGG R02115; MetaNetX MNXR107315.
- cholesterol-ester-tridec + H2O -> cholesterol + H+ + tridecylic acid in the lysosome. MAR03539 (EC 3.1.1.13), encoded by LIPA or CEL. KEGG R02115; MetaNetX MNXR107315.
- cholesterol-ester-myrist + H2O -> cholesterol + H+ + myristic acid in the lysosome. MAR03540 (EC 3.1.1.13), encoded by LIPA or CEL. KEGG R02115; MetaNetX MNXR107315.
- cholesterol-ester-9-tetrade + H2O -> (9E)-tetradecenoic acid + cholesterol + H+ in the lysosome. MAR03541 (EC 3.1.1.13), encoded by LIPA or CEL. KEGG R02115; MetaNetX MNXR107315.
- cholesterol-ester-7-tetrade + H2O -> (7Z)-tetradecenoic acid + cholesterol + H+ in the lysosome. MAR03542 (EC 3.1.1.13), encoded by LIPA or CEL. KEGG R02115; MetaNetX MNXR107315.
- cholesterol-ester-5-tetra + H2O -> cholesterol + H+ + physeteric acid in the lysosome. MAR03543 (EC 3.1.1.13), encoded by LIPA or CEL. KEGG R02115; MetaNetX MNXR107315.
- cholesterol-ester-penta + H2O -> cholesterol + H+ + pentadecylic acid in the lysosome. MAR03544 (EC 3.1.1.13), encoded by LIPA or CEL. KEGG R02115; MetaNetX MNXR107315.
- cholesterol-ester-palm + H2O -> cholesterol + H+ + palmitate in the lysosome. MAR03545 (EC 3.1.1.13), encoded by LIPA or CEL. PMID 11230747, 8112342. KEGG R02115; MetaNetX MNXR105445, MNXR107315.
- cholesterol-ester-7-hexa + H2O -> 7-palmitoleic acid + cholesterol + H+ in the lysosome. MAR03546 (EC 3.1.1.13), encoded by LIPA or CEL. KEGG R02115; MetaNetX MNXR107315.
- cholesterol-ester-palmn + H2O -> cholesterol + H+ + palmitolate in the lysosome. MAR03547 (EC 3.1.1.13), encoded by LIPA or CEL. KEGG R02115; MetaNetX MNXR105446.
- cholesterol-ester-hepta + H2O -> cholesterol + H+ + margaric acid in the lysosome. MAR03548 (EC 3.1.1.13), encoded by LIPA or CEL. KEGG R02115; MetaNetX MNXR107315.
- cholesterol-ester-10-hepta + H2O -> (10Z)-heptadecenoic acid + cholesterol + H+ in the lysosome. MAR03549 (EC 3.1.1.13), encoded by LIPA or CEL. KEGG R02115; MetaNetX MNXR107315.
- cholesterol-ester-9-heptade + H2O -> 9-heptadecylenic acid + cholesterol + H+ in the lysosome. MAR03550 (EC 3.1.1.13), encoded by LIPA or CEL. KEGG R02115; MetaNetX MNXR107315.
- cholesterol-ester-stea + H2O -> cholesterol + H+ + stearate in the lysosome. MAR03551 (EC 3.1.1.13), encoded by LIPA or CEL. PMID 11230747, 8112342. KEGG R02115; MetaNetX MNXR107315.
- cholesterol-ester-ol + H2O -> cholesterol + H+ + oleate in the lysosome. MAR03552 (EC 3.1.1.13), encoded by LIPA or CEL. PMID 11230747, 8112342. KEGG R02115; MetaNetX MNXR105447, MNXR107315.
- cholesterol-ester-13-octade + H2O -> (13Z)-octadecenoic acid + cholesterol + H+ in the lysosome. MAR03553 (EC 3.1.1.13), encoded by LIPA or CEL. KEGG R02115; MetaNetX MNXR107315.
- cholesterol-ester-cis-vac + H2O -> cholesterol + cis-vaccenic acid + H+ in the lysosome. MAR03554 (EC 3.1.1.13), encoded by LIPA or CEL. KEGG R02115; MetaNetX MNXR107315.
- cholesterol-ester-9-octa + H2O -> cholesterol + elaidate + H+ in the lysosome. MAR03555 (EC 3.1.1.13), encoded by LIPA or CEL. KEGG R02115; MetaNetX MNXR107315.
- cholesterol-ester-7-octade + H2O -> (7Z)-octadecenoic acid + cholesterol + H+ in the lysosome. MAR03556 (EC 3.1.1.13), encoded by LIPA or CEL. KEGG R02115; MetaNetX MNXR107315.
- cholesterol-ester-6,9-octa + H2O -> (6Z,9Z)-octadecadienoic acid + cholesterol + H+ in the lysosome. MAR03557 (EC 3.1.1.13), encoded by LIPA or CEL. KEGG R02115; MetaNetX MNXR107315.
- cholesterol-ester-nanode + H2O -> cholesterol + H+ + nonadecylic acid in the lysosome. MAR03558 (EC 3.1.1.13), encoded by LIPA or CEL. KEGG R02115; MetaNetX MNXR107315.
- cholesterol-ester-eico + H2O -> cholesterol + eicosanoate + H+ in the lysosome. MAR03559 (EC 3.1.1.13), encoded by LIPA or CEL. KEGG R02115; MetaNetX MNXR107315.
- cholesterol-ester-13-eicose + H2O -> (13Z)-eicosenoic acid + cholesterol + H+ in the lysosome. MAR03560 (EC 3.1.1.13), encoded by LIPA or CEL. KEGG R02115; MetaNetX MNXR107315.
- cholesterol-ester-11-eico + H2O -> cholesterol + cis-gondoic acid + H+ in the lysosome. MAR03561 (EC 3.1.1.13), encoded by LIPA or CEL. KEGG R02115; MetaNetX MNXR107315.
- cholesterol-ester-9-eicose + H2O -> 9-eicosenoic acid + cholesterol + H+ in the lysosome. MAR03562 (EC 3.1.1.13), encoded by LIPA or CEL. KEGG R02115; MetaNetX MNXR107315.
- cholesterol-ester-8,11-eico + H2O -> 8,11-eicosadienoic acid + cholesterol + H+ in the lysosome. MAR03563 (EC 3.1.1.13), encoded by LIPA or CEL. KEGG R02115; MetaNetX MNXR107315.
- cholesterol-ester-5,8,11-eico + H2O -> cholesterol + H+ + mead acid in the lysosome. MAR03564 (EC 3.1.1.13), encoded by LIPA or CEL. KEGG R02115; MetaNetX MNXR107315.
- cholesterol-ester-heneico + H2O -> cholesterol + H+ + henicosanoic acid in the lysosome. MAR03565 (EC 3.1.1.13), encoded by LIPA or CEL. KEGG R02115; MetaNetX MNXR107315.
- cholesterol-ester-docosa + H2O -> behenic acid + cholesterol + H+ in the lysosome. MAR03566 (EC 3.1.1.13), encoded by LIPA or CEL. KEGG R02115; MetaNetX MNXR107315.
- cholesterol-ester-13-docose + H2O -> cholesterol + cis-erucic acid + H+ in the lysosome. MAR03567 (EC 3.1.1.13), encoded by LIPA or CEL. KEGG R02115; MetaNetX MNXR107315.
- cholesterol-ester-11-docose + H2O -> cholesterol + cis-cetoleic acid + H+ in the lysosome. MAR03568 (EC 3.1.1.13), encoded by LIPA or CEL. KEGG R02115; MetaNetX MNXR107315.
- cholesterol-ester-trico + H2O -> cholesterol + H+ + tricosanoic acid in the lysosome. MAR03569 (EC 3.1.1.13), encoded by LIPA or CEL. KEGG R02115; MetaNetX MNXR107315.
- cholesterol-ester-tetraco + H2O -> cholesterol + H+ + lignocerate in the lysosome. MAR03570 (EC 3.1.1.13), encoded by LIPA or CEL. KEGG R02115; MetaNetX MNXR107315.
- cholesterol-ester-15-tetra + H2O -> cholesterol + H+ + nervonic acid in the lysosome. MAR03571 (EC 3.1.1.13), encoded by LIPA or CEL. KEGG R02115; MetaNetX MNXR107315.
- cholesterol-ester-hexacosa + H2O -> cerotic acid + cholesterol + H+ in the lysosome. MAR03572 (EC 3.1.1.13), encoded by LIPA or CEL. KEGG R02115; MetaNetX MNXR107315.
- cholesterol-ester-hexecose + H2O -> cholesterol + H+ + ximenic acid in the lysosome. MAR03573 (EC 3.1.1.13), encoded by LIPA or CEL. KEGG R02115; MetaNetX MNXR107315.
- cholesterol-ester-linolen + H2O -> cholesterol + H+ + linolenate in the lysosome. MAR03574 (EC 3.1.1.13), encoded by LIPA or CEL. KEGG R02115; MetaNetX MNXR107315.
- cholesterol-ester-6,9,12,15-octa + H2O -> cholesterol + H+ + stearidonic acid in the lysosome. MAR03575 (EC 3.1.1.13), encoded by LIPA or CEL. KEGG R02115; MetaNetX MNXR107315.
- cholesterol-ester-8,11,14,17-eico + H2O -> cholesterol + H+ + omega-3-arachidonic acid in the lysosome. MAR03576 (EC 3.1.1.13), encoded by LIPA or CEL. KEGG R02115; MetaNetX MNXR107315.
- cholesterol-ester-5,8,11,14,17-eico + H2O -> cholesterol + EPA + H+ in the lysosome. MAR03577 (EC 3.1.1.13), encoded by LIPA or CEL. KEGG R02115; MetaNetX MNXR107315.
- cholesterol-ester-7,10,13,16,19-docosa + H2O -> cholesterol + DPA + H+ in the lysosome. MAR03578 (EC 3.1.1.13), encoded by LIPA or CEL. KEGG R02115; MetaNetX MNXR107315.
- cholesterol-ester-9,12,15,18,21-tetra + H2O -> (9Z,12Z,15Z,18Z,21Z)-TPA + cholesterol + H+ in the lysosome. MAR03579 (EC 3.1.1.13), encoded by LIPA or CEL. KEGG R02115; MetaNetX MNXR107315.
- cholesterol-ester-6,9,12,15,18,21-tetra + H2O -> (6Z,9Z,12Z,15Z,18Z,21Z)-THA + cholesterol + H+ in the lysosome. MAR03580 (EC 3.1.1.13), encoded by LIPA or CEL. KEGG R02115; MetaNetX MNXR107315.
- cholesterol-ester-4,7,10,13,16,19-doco + H2O -> cholesterol + DHA + H+ in the lysosome. MAR03581 (EC 3.1.1.13), encoded by LIPA or CEL. KEGG R02115; MetaNetX MNXR107315.
- cholesterol-ester-11,14,17-eico + H2O -> (11Z,14Z,17Z)-eicosatrienoic acid + cholesterol + H+ in the lysosome. MAR03582 (EC 3.1.1.13), encoded by LIPA or CEL. KEGG R02115; MetaNetX MNXR107315.
- cholesterol-ester-13,16,19-doco + H2O -> 13,16,19-docosatrienoic acid + cholesterol + H+ in the lysosome. MAR03583 (EC 3.1.1.13), encoded by LIPA or CEL. KEGG R02115; MetaNetX MNXR107315.
- cholesterol-ester-10,13,16,19-docosa + H2O -> 10,13,16,19-docosatetraenoic acid + cholesterol + H+ in the lysosome. MAR03584 (EC 3.1.1.13), encoded by LIPA or CEL. KEGG R02115; MetaNetX MNXR107315.
- cholesterol-ester-12,15,18,21-tetracosa + H2O -> 12,15,18,21-tetracosatetraenoic acid + cholesterol + H+ in the lysosome. MAR03585 (EC 3.1.1.13), encoded by LIPA or CEL. KEGG R02115; MetaNetX MNXR107315.
- cholesterol-ester-lin + H2O -> cholesterol + H+ + linoleate in the lysosome. MAR03586 (EC 3.1.1.13), encoded by LIPA or CEL. PMID 11230747, 8112342. KEGG R02115; MetaNetX MNXR105448, MNXR107315.
- cholesterol-ester-gamma-lin + H2O -> cholesterol + gamma-linolenate + H+ in the lysosome. MAR03587 (EC 3.1.1.13), encoded by LIPA or CEL. KEGG R02115; MetaNetX MNXR107315.
- cholesterol-ester-dihomo-gamma + H2O -> cholesterol + dihomo-gamma-linolenate + H+ in the lysosome. MAR03588 (EC 3.1.1.13), encoded by LIPA or CEL. KEGG R02115; MetaNetX MNXR107315.
- cholesterol-ester-arach + H2O -> arachidonate + cholesterol + H+ in the lysosome. MAR03589 (EC 3.1.1.13), encoded by LIPA or CEL. PMID 11230747, 8112342. KEGG R02115; MetaNetX MNXR105451, MNXR107315.
- cholesterol-ester-7,10,13,16-docosa + H2O -> adrenic acid + cholesterol + H+ in the lysosome. MAR03590 (EC 3.1.1.13), encoded by LIPA or CEL. KEGG R02115; MetaNetX MNXR107315.
- cholesterol-ester-9,12,15,18-tetraco + H2O -> (9Z,12Z,15Z,18Z)-TTA + cholesterol + H+ in the lysosome. MAR03591 (EC 3.1.1.13), encoded by LIPA or CEL. KEGG R02115; MetaNetX MNXR107315.
- cholesterol-ester-6,9,12,15,18-tetraco + H2O -> (6Z,9Z,12Z,15Z,18Z)-TPA + cholesterol + H+ in the lysosome. MAR03592 (EC 3.1.1.13), encoded by LIPA or CEL. KEGG R02115; MetaNetX MNXR107315.
- cholesterol-ester-4,7,10,13,16-docosa + H2O -> (4Z,7Z,10Z,13Z,16Z)-DPA + cholesterol + H+ in the lysosome. MAR03593 (EC 3.1.1.13), encoded by LIPA or CEL. KEGG R02115; MetaNetX MNXR107315.
- cholesterol-ester-11,14-eicosa + H2O -> (11Z,14Z)-eicosadienoic acid + cholesterol + H+ in the lysosome. MAR03594 (EC 3.1.1.13), encoded by LIPA or CEL. KEGG R02115; MetaNetX MNXR107315.
- cholesterol-ester-13,16-docosa + H2O -> (13Z,16Z)-docosadienoic acid + cholesterol + H+ in the lysosome. MAR03595 (EC 3.1.1.13), encoded by LIPA or CEL. KEGG R02115; MetaNetX MNXR107315.
- cholesterol-ester-10,13,16-docosa + H2O -> 10,13,16-docosatriynoic acid + cholesterol + H+ in the lysosome. MAR03596 (EC 3.1.1.13), encoded by LIPA or CEL. KEGG R02115; MetaNetX MNXR107315.
- cholesterol + lauroyl-CoA -> cholesterol-ester-laur + CoA in the endoplasmic reticulum. MAR03625 (EC 2.3.1.26), encoded by SOAT1 or SOAT2. KEGG R01461; MetaNetX MNXR107008.
- cholesterol-ester-laur + H2O -> cholesterol + H+ + lauric acid in the endoplasmic reticulum. MAR03684 (EC 3.1.1.13), encoded by LIPA or CEL. KEGG R02115; MetaNetX MNXR107315. Closed in the default model.
- cholesterol + tridecanoyl-CoA -> cholesterol-ester-tridec + CoA in the endoplasmic reticulum. MAR03626 (EC 2.3.1.26), encoded by SOAT1 or SOAT2. KEGG R01461; MetaNetX MNXR107008.
- cholesterol-ester-tridec + H2O -> cholesterol + H+ + tridecylic acid in the endoplasmic reticulum. MAR03685 (EC 3.1.1.13), encoded by LIPA or CEL. KEGG R02115; MetaNetX MNXR107315. Closed in the default model.
- cholesterol + myristoyl-CoA -> cholesterol-ester-myrist + CoA in the endoplasmic reticulum. MAR03627 (EC 2.3.1.26), encoded by SOAT1 or SOAT2. KEGG R01461; MetaNetX MNXR107008.
- cholesterol-ester-myrist + H2O -> cholesterol + H+ + myristic acid in the endoplasmic reticulum. MAR03686 (EC 3.1.1.13), encoded by LIPA or CEL. KEGG R02115; MetaNetX MNXR107315. Closed in the default model.
- (9E)-tetradecenoyl-CoA + cholesterol -> cholesterol-ester-9-tetrade + CoA in the endoplasmic reticulum. MAR03628 (EC 2.3.1.26), encoded by SOAT1 or SOAT2. KEGG R01461; MetaNetX MNXR107008.
- cholesterol-ester-9-tetrade + H2O -> (9E)-tetradecenoic acid + cholesterol + H+ in the endoplasmic reticulum. MAR03687 (EC 3.1.1.13), encoded by LIPA or CEL. KEGG R02115; MetaNetX MNXR107315. Closed in the default model.
- (7Z)-tetradecenoyl-CoA + cholesterol -> cholesterol-ester-7-tetrade + CoA in the endoplasmic reticulum. MAR03629 (EC 2.3.1.26), encoded by SOAT1 or SOAT2. KEGG R01461; MetaNetX MNXR107008.
- cholesterol-ester-7-tetrade + H2O -> (7Z)-tetradecenoic acid + cholesterol + H+ in the endoplasmic reticulum. MAR03688 (EC 3.1.1.13), encoded by LIPA or CEL. KEGG R02115; MetaNetX MNXR107315. Closed in the default model.
- 5-tetradecenoyl-CoA + cholesterol -> cholesterol-ester-5-tetra + CoA in the endoplasmic reticulum. MAR03630 (EC 2.3.1.26), encoded by SOAT1 or SOAT2. KEGG R01461; MetaNetX MNXR107008.
- cholesterol-ester-5-tetra + H2O -> cholesterol + H+ + physeteric acid in the endoplasmic reticulum. MAR03689 (EC 3.1.1.13), encoded by LIPA or CEL. KEGG R02115; MetaNetX MNXR107315. Closed in the default model.
- cholesterol + pentadecanoyl-CoA -> cholesterol-ester-penta + CoA in the endoplasmic reticulum. MAR03631 (EC 2.3.1.26), encoded by SOAT1 or SOAT2. KEGG R01461; MetaNetX MNXR107008.
- cholesterol-ester-penta + H2O -> cholesterol + H+ + pentadecylic acid in the endoplasmic reticulum. MAR03690 (EC 3.1.1.13), encoded by LIPA or CEL. KEGG R02115; MetaNetX MNXR107315. Closed in the default model.
- cholesterol + palmitoyl-CoA -> cholesterol-ester-palm + CoA in the endoplasmic reticulum. MAR03632 (EC 2.3.1.26), encoded by SOAT1 or SOAT2. PMID 2760547, 7822296, 9242919. KEGG R01461; MetaNetX MNXR105438, MNXR107008.
- cholesterol-ester-palm + H2O -> cholesterol + H+ + palmitate in the endoplasmic reticulum. MAR03691 (EC 3.1.1.13), encoded by LIPA or CEL. PMID 11230747, 8112342. KEGG R02115; MetaNetX MNXR105445, MNXR107315. Closed in the default model.
- 7-hexadecenoyl-CoA + cholesterol -> cholesterol-ester-7-hexa + CoA in the endoplasmic reticulum. MAR03633 (EC 2.3.1.26), encoded by SOAT1 or SOAT2. KEGG R01461; MetaNetX MNXR107008.
- cholesterol-ester-7-hexa + H2O -> 7-palmitoleic acid + cholesterol + H+ in the endoplasmic reticulum. MAR03692 (EC 3.1.1.13), encoded by LIPA or CEL. KEGG R02115; MetaNetX MNXR107315. Closed in the default model.
- cholesterol + palmitoleoyl-CoA -> cholesterol-ester-palmn + CoA in the endoplasmic reticulum. MAR03634 (EC 2.3.1.26), encoded by SOAT1 or SOAT2. PMID 2760547, 7822296, 9242919. KEGG R01461; MetaNetX MNXR105439, MNXR107008.
- cholesterol-ester-palmn + H2O -> cholesterol + H+ + palmitolate in the endoplasmic reticulum. MAR03693 (EC 3.1.1.13), encoded by LIPA or CEL. PMID 11230747, 8112342. KEGG R02115; MetaNetX MNXR105446, MNXR107315. Closed in the default model.
- cholesterol + heptadecanoyl-CoA -> cholesterol-ester-hepta + CoA in the endoplasmic reticulum. MAR03635 (EC 2.3.1.26), encoded by SOAT1 or SOAT2. KEGG R01461; MetaNetX MNXR107008.
- cholesterol-ester-hepta + H2O -> cholesterol + H+ + margaric acid in the endoplasmic reticulum. MAR03694 (EC 3.1.1.13), encoded by LIPA or CEL. KEGG R02115; MetaNetX MNXR107315. Closed in the default model.
- (10Z)-heptadecenoyl-CoA + cholesterol -> cholesterol-ester-10-hepta + CoA in the endoplasmic reticulum. MAR03636 (EC 2.3.1.26), encoded by SOAT1 or SOAT2. KEGG R01461; MetaNetX MNXR107008.
- cholesterol-ester-10-hepta + H2O -> (10Z)-heptadecenoic acid + cholesterol + H+ in the endoplasmic reticulum. MAR03695 (EC 3.1.1.13), encoded by LIPA or CEL. KEGG R02115; MetaNetX MNXR107315. Closed in the default model.
- 9-heptadecenoyl-CoA + cholesterol -> cholesterol-ester-9-heptade + CoA in the endoplasmic reticulum. MAR03637 (EC 2.3.1.26), encoded by SOAT1 or SOAT2. KEGG R01461; MetaNetX MNXR107008.
- cholesterol-ester-9-heptade + H2O -> 9-heptadecylenic acid + cholesterol + H+ in the endoplasmic reticulum. MAR03696 (EC 3.1.1.13), encoded by LIPA or CEL. KEGG R02115; MetaNetX MNXR107315. Closed in the default model.
- cholesterol + stearoyl-CoA -> cholesterol-ester-stea + CoA in the endoplasmic reticulum. MAR03638 (EC 2.3.1.26), encoded by SOAT1 or SOAT2. PMID 2760547, 7822296, 9242919. KEGG R01461; MetaNetX MNXR107008.
- cholesterol-ester-stea + H2O -> cholesterol + H+ + stearate in the endoplasmic reticulum. MAR03697 (EC 3.1.1.13), encoded by LIPA or CEL. PMID 11230747, 8112342. KEGG R02115; MetaNetX MNXR107315. Closed in the default model.
- (13Z)-octadecenoyl-CoA + cholesterol -> cholesterol-ester-13-octade + CoA in the endoplasmic reticulum. MAR03639 (EC 2.3.1.26), encoded by SOAT1 or SOAT2. KEGG R01461; MetaNetX MNXR107008.
- cholesterol-ester-13-octade + H2O -> (13Z)-octadecenoic acid + cholesterol + H+ in the endoplasmic reticulum. MAR03698 (EC 3.1.1.13), encoded by LIPA or CEL. KEGG R02115; MetaNetX MNXR107315. Closed in the default model.
- cholesterol + cis-vaccenoyl-CoA -> cholesterol-ester-cis-vac + CoA in the endoplasmic reticulum. MAR03640 (EC 2.3.1.26), encoded by SOAT1 or SOAT2. KEGG R01461; MetaNetX MNXR107008.
- cholesterol-ester-cis-vac + H2O -> cholesterol + cis-vaccenic acid + H+ in the endoplasmic reticulum. MAR03699 (EC 3.1.1.13), encoded by LIPA or CEL. KEGG R02115; MetaNetX MNXR107315. Closed in the default model.
- cholesterol + oleoyl-CoA -> cholesterol-ester-ol + CoA in the endoplasmic reticulum. MAR03641 (EC 2.3.1.26), encoded by SOAT1 or SOAT2. PMID 2760547, 7822296, 9242919. KEGG R01461; MetaNetX MNXR105440, MNXR107008.
- cholesterol-ester-ol + H2O -> cholesterol + H+ + oleate in the endoplasmic reticulum. MAR03700 (EC 3.1.1.13), encoded by LIPA or CEL. PMID 11230747, 8112342. KEGG R02115; MetaNetX MNXR105447, MNXR107315. Closed in the default model.
- (9E)-octadecenoyl-CoA + cholesterol -> cholesterol-ester-9-octa + CoA in the endoplasmic reticulum. MAR03642 (EC 2.3.1.26), encoded by SOAT1 or SOAT2. KEGG R01461; MetaNetX MNXR107008.
- cholesterol-ester-9-octa + H2O -> cholesterol + elaidate + H+ in the endoplasmic reticulum. MAR03701 (EC 3.1.1.13), encoded by LIPA or CEL. KEGG R02115; MetaNetX MNXR107315. Closed in the default model.
- (7Z)-octadecenoyl-CoA + cholesterol -> cholesterol-ester-7-octade + CoA in the endoplasmic reticulum. MAR03643 (EC 2.3.1.26), encoded by SOAT1 or SOAT2. KEGG R01461; MetaNetX MNXR107008.
- (6Z,9Z)-octadecadienoyl-CoA + cholesterol -> cholesterol-ester-6,9-octa + CoA in the endoplasmic reticulum. MAR03644 (EC 2.3.1.26), encoded by SOAT1 or SOAT2. KEGG R01461; MetaNetX MNXR107008.
- cholesterol-ester-6,9-octa + H2O -> (6Z,9Z)-octadecadienoic acid + cholesterol + H+ in the endoplasmic reticulum. MAR03703 (EC 3.1.1.13), encoded by LIPA or CEL. KEGG R02115; MetaNetX MNXR107315. Closed in the default model.
- cholesterol + nonadecanoyl-CoA -> cholesterol-ester-nanode + CoA in the endoplasmic reticulum. MAR03645 (EC 2.3.1.26), encoded by SOAT1 or SOAT2. KEGG R01461; MetaNetX MNXR107008.
- cholesterol-ester-nanode + H2O -> cholesterol + H+ + nonadecylic acid in the endoplasmic reticulum. MAR03704 (EC 3.1.1.13), encoded by LIPA or CEL. KEGG R02115; MetaNetX MNXR107315. Closed in the default model.
- cholesterol + eicosanoyl-CoA -> cholesterol-ester-eico + CoA in the endoplasmic reticulum. MAR03646 (EC 2.3.1.26), encoded by SOAT1 or SOAT2. KEGG R01461; MetaNetX MNXR107008.
- cholesterol-ester-eico + H2O -> cholesterol + eicosanoate + H+ in the endoplasmic reticulum. MAR03705 (EC 3.1.1.13), encoded by LIPA or CEL. KEGG R02115; MetaNetX MNXR107315. Closed in the default model.
- (13Z)-eicosenoyl-CoA + cholesterol -> cholesterol-ester-13-eicose + CoA in the endoplasmic reticulum. MAR03647 (EC 2.3.1.26), encoded by SOAT1 or SOAT2. KEGG R01461; MetaNetX MNXR107008.
- cholesterol-ester-13-eicose + H2O -> (13Z)-eicosenoic acid + cholesterol + H+ in the endoplasmic reticulum. MAR03706 (EC 3.1.1.13), encoded by LIPA or CEL. KEGG R02115; MetaNetX MNXR107315. Closed in the default model.
- (11Z)-eicosenoyl-CoA + cholesterol -> cholesterol-ester-11-eico + CoA in the endoplasmic reticulum. MAR03648 (EC 2.3.1.26), encoded by SOAT1 or SOAT2. KEGG R01461; MetaNetX MNXR107008.
- cholesterol-ester-11-eico + H2O -> cholesterol + cis-gondoic acid + H+ in the endoplasmic reticulum. MAR03707 (EC 3.1.1.13), encoded by LIPA or CEL. KEGG R02115; MetaNetX MNXR107315. Closed in the default model.
- 9-eicosenoyl-CoA + cholesterol -> cholesterol-ester-9-eicose + CoA in the endoplasmic reticulum. MAR03649 (EC 2.3.1.26), encoded by SOAT1 or SOAT2. KEGG R01461; MetaNetX MNXR107008.
- cholesterol-ester-9-eicose + H2O -> 9-eicosenoic acid + cholesterol + H+ in the endoplasmic reticulum. MAR03708 (EC 3.1.1.13), encoded by LIPA or CEL. KEGG R02115; MetaNetX MNXR107315. Closed in the default model.
- (8Z,11Z)-eicosadienoyl-CoA + cholesterol -> cholesterol-ester-8,11-eico + CoA in the endoplasmic reticulum. MAR03650 (EC 2.3.1.26), encoded by SOAT1 or SOAT2. KEGG R01461; MetaNetX MNXR107008.
- cholesterol-ester-8,11-eico + H2O -> 8,11-eicosadienoic acid + cholesterol + H+ in the endoplasmic reticulum. MAR03709 (EC 3.1.1.13), encoded by LIPA or CEL. KEGG R02115; MetaNetX MNXR107315. Closed in the default model.
- (5Z,8Z,11Z)-eicosatrienoyl-CoA + cholesterol -> cholesterol-ester-5,8,11-eico + CoA in the endoplasmic reticulum. MAR03651 (EC 2.3.1.26), encoded by SOAT1 or SOAT2. KEGG R01461; MetaNetX MNXR107008.
- cholesterol-ester-5,8,11-eico + H2O -> cholesterol + H+ + mead acid in the endoplasmic reticulum. MAR03710 (EC 3.1.1.13), encoded by LIPA or CEL. KEGG R02115; MetaNetX MNXR107315. Closed in the default model.
- cholesterol + heneicosanoyl-CoA -> cholesterol-ester-heneico + CoA in the endoplasmic reticulum. MAR03652 (EC 2.3.1.26), encoded by SOAT1 or SOAT2. KEGG R01461; MetaNetX MNXR107008.
- cholesterol-ester-heneico + H2O -> cholesterol + H+ + henicosanoic acid in the endoplasmic reticulum. MAR03711 (EC 3.1.1.13), encoded by LIPA or CEL. KEGG R02115; MetaNetX MNXR107315. Closed in the default model.
- cholesterol + docosanoyl-CoA -> cholesterol-ester-docosa + CoA in the endoplasmic reticulum. MAR03653 (EC 2.3.1.26), encoded by SOAT1 or SOAT2. KEGG R01461; MetaNetX MNXR107008.
- cholesterol-ester-docosa + H2O -> behenic acid + cholesterol + H+ in the endoplasmic reticulum. MAR03712 (EC 3.1.1.13), encoded by LIPA or CEL. KEGG R02115; MetaNetX MNXR107315. Closed in the default model.
- (13Z)-docosenoyl-CoA + cholesterol -> cholesterol-ester-13-docose + CoA in the endoplasmic reticulum. MAR03654 (EC 2.3.1.26), encoded by SOAT1 or SOAT2. KEGG R01461; MetaNetX MNXR107008.
- cholesterol-ester-13-docose + H2O -> cholesterol + cis-erucic acid + H+ in the endoplasmic reticulum. MAR03713 (EC 3.1.1.13), encoded by LIPA or CEL. KEGG R02115; MetaNetX MNXR107315. Closed in the default model.
- (11Z)-docosenoyl-CoA + cholesterol -> cholesterol-ester-11-docose + CoA in the endoplasmic reticulum. MAR03655 (EC 2.3.1.26), encoded by SOAT1 or SOAT2. KEGG R01461; MetaNetX MNXR107008.
- cholesterol-ester-11-docose + H2O -> cholesterol + cis-cetoleic acid + H+ in the endoplasmic reticulum. MAR03714 (EC 3.1.1.13), encoded by LIPA or CEL. KEGG R02115; MetaNetX MNXR107315. Closed in the default model.
- cholesterol + tricosanoyl-CoA -> cholesterol-ester-trico + CoA in the endoplasmic reticulum. MAR03656 (EC 2.3.1.26), encoded by SOAT1 or SOAT2. KEGG R01461; MetaNetX MNXR107008.
- cholesterol-ester-trico + H2O -> cholesterol + H+ + tricosanoic acid in the endoplasmic reticulum. MAR03715 (EC 3.1.1.13), encoded by LIPA or CEL. KEGG R02115; MetaNetX MNXR107315. Closed in the default model.
- cholesterol + tetracosanoyl-CoA -> cholesterol-ester-tetraco + CoA in the endoplasmic reticulum. MAR03657 (EC 2.3.1.26), encoded by SOAT1 or SOAT2. KEGG R01461; MetaNetX MNXR107008.
- cholesterol-ester-tetraco + H2O -> cholesterol + H+ + lignocerate in the endoplasmic reticulum. MAR03716 (EC 3.1.1.13), encoded by LIPA or CEL. KEGG R02115; MetaNetX MNXR107315. Closed in the default model.
- (15Z)-tetracosenoyl-CoA + cholesterol -> cholesterol-ester-15-tetra + CoA in the endoplasmic reticulum. MAR03658 (EC 2.3.1.26), encoded by SOAT1 or SOAT2. KEGG R01461; MetaNetX MNXR107008.
- cholesterol-ester-15-tetra + H2O -> cholesterol + H+ + nervonic acid in the endoplasmic reticulum. MAR03717 (EC 3.1.1.13), encoded by LIPA or CEL. KEGG R02115; MetaNetX MNXR107315. Closed in the default model.
- cholesterol + hexacosanoyl-CoA -> cholesterol-ester-hexacosa + CoA in the endoplasmic reticulum. MAR03659 (EC 2.3.1.26), encoded by SOAT1 or SOAT2. KEGG R01461; MetaNetX MNXR107008.
- cholesterol-ester-hexacosa + H2O -> cerotic acid + cholesterol + H+ in the endoplasmic reticulum. MAR03718 (EC 3.1.1.13), encoded by LIPA or CEL. KEGG R02115; MetaNetX MNXR107315. Closed in the default model.
- cholesterol + hexacosenoyl-CoA -> cholesterol-ester-hexecose + CoA in the endoplasmic reticulum. MAR03660 (EC 2.3.1.26), encoded by SOAT1 or SOAT2. KEGG R01461; MetaNetX MNXR107008.
- cholesterol-ester-hexecose + H2O -> cholesterol + H+ + ximenic acid in the endoplasmic reticulum. MAR03719 (EC 3.1.1.13), encoded by LIPA or CEL. KEGG R02115; MetaNetX MNXR107315. Closed in the default model.
- cholesterol + linolenoyl-CoA -> cholesterol-ester-linolen + CoA in the endoplasmic reticulum. MAR03661 (EC 2.3.1.26), encoded by SOAT1 or SOAT2. PMID 2760547, 7822296, 9242919. KEGG R01461; MetaNetX MNXR105442, MNXR107008.
- cholesterol-ester-linolen + H2O -> cholesterol + H+ + linolenate in the endoplasmic reticulum. MAR03720 (EC 3.1.1.13), encoded by LIPA or CEL. PMID 11230747, 8112342. KEGG R02115; MetaNetX MNXR105449, MNXR107315. Closed in the default model.
- (6Z,9Z,12Z,15Z)-octadecatetraenoyl-CoA + cholesterol -> cholesterol-ester-6,9,12,15-octa + CoA in the endoplasmic reticulum. MAR03662 (EC 2.3.1.26), encoded by SOAT1 or SOAT2. KEGG R01461; MetaNetX MNXR107008.
- cholesterol-ester-6,9,12,15-octa + H2O -> cholesterol + H+ + stearidonic acid in the endoplasmic reticulum. MAR03721 (EC 3.1.1.13), encoded by LIPA or CEL. KEGG R02115; MetaNetX MNXR107315. Closed in the default model.
- (8Z,11Z,14Z,17Z)-eicosatetraenoyl-CoA + cholesterol -> cholesterol-ester-8,11,14,17-eico + CoA in the endoplasmic reticulum. MAR03663 (EC 2.3.1.26), encoded by SOAT1 or SOAT2. KEGG R01461; MetaNetX MNXR107008.
- cholesterol-ester-8,11,14,17-eico + H2O -> cholesterol + H+ + omega-3-arachidonic acid in the endoplasmic reticulum. MAR03722 (EC 3.1.1.13), encoded by LIPA or CEL. KEGG R02115; MetaNetX MNXR107315. Closed in the default model.
- (5Z,8Z,11Z,14Z,17Z)-eicosapentaenoyl-CoA + cholesterol -> cholesterol-ester-5,8,11,14,17-eico + CoA in the endoplasmic reticulum. MAR03664 (EC 2.3.1.26), encoded by SOAT1 or SOAT2. KEGG R01461; MetaNetX MNXR107008.
- cholesterol-ester-5,8,11,14,17-eico + H2O -> cholesterol + EPA + H+ in the endoplasmic reticulum. MAR03723 (EC 3.1.1.13), encoded by LIPA or CEL. KEGG R02115; MetaNetX MNXR107315. Closed in the default model.
- (7Z,10Z,13Z,16Z,19Z)-docosapentaenoyl-CoA + cholesterol -> cholesterol-ester-7,10,13,16,19-docosa + CoA in the endoplasmic reticulum. MAR03665 (EC 2.3.1.26), encoded by SOAT1 or SOAT2. KEGG R01461; MetaNetX MNXR107008.
- cholesterol-ester-7,10,13,16,19-docosa + H2O -> cholesterol + DPA + H+ in the endoplasmic reticulum. MAR03724 (EC 3.1.1.13), encoded by LIPA or CEL. KEGG R02115; MetaNetX MNXR107315. Closed in the default model.
- (9Z,12Z,15Z,18Z,21Z)-tetracosapentaenoyl-CoA + cholesterol -> cholesterol-ester-9,12,15,18,21-tetra + CoA in the endoplasmic reticulum. MAR03666 (EC 2.3.1.26), encoded by SOAT1 or SOAT2. KEGG R01461; MetaNetX MNXR107008.
- cholesterol-ester-9,12,15,18,21-tetra + H2O -> (9Z,12Z,15Z,18Z,21Z)-TPA + cholesterol + H+ in the endoplasmic reticulum. MAR03725 (EC 3.1.1.13), encoded by LIPA or CEL. KEGG R02115; MetaNetX MNXR107315. Closed in the default model.
- (6Z,9Z,12Z,15Z,18Z,21Z)-tetracosahexaenoyl-CoA + cholesterol -> cholesterol-ester-6,9,12,15,18,21-tetra + CoA in the endoplasmic reticulum. MAR03667 (EC 2.3.1.26), encoded by SOAT1 or SOAT2. KEGG R01461; MetaNetX MNXR107008.
- cholesterol-ester-6,9,12,15,18,21-tetra + H2O -> (6Z,9Z,12Z,15Z,18Z,21Z)-THA + cholesterol + H+ in the endoplasmic reticulum. MAR03726 (EC 3.1.1.13), encoded by LIPA or CEL. KEGG R02115; MetaNetX MNXR107315. Closed in the default model.
- (4Z,7Z,10Z,13Z,16Z,19Z)-docosahexaenoyl-CoA + cholesterol -> cholesterol-ester-4,7,10,13,16,19-doco + CoA in the endoplasmic reticulum. MAR03668 (EC 2.3.1.26), encoded by SOAT1 or SOAT2. KEGG R01461; MetaNetX MNXR107008.
- cholesterol-ester-4,7,10,13,16,19-doco + H2O -> cholesterol + DHA + H+ in the endoplasmic reticulum. MAR03727 (EC 3.1.1.13), encoded by LIPA or CEL. KEGG R02115; MetaNetX MNXR107315. Closed in the default model.
- (11Z,14Z,17Z)-eicosatrienoyl-CoA + cholesterol -> cholesterol-ester-11,14,17-eico + CoA in the endoplasmic reticulum. MAR03669 (EC 2.3.1.26), encoded by SOAT1 or SOAT2. KEGG R01461; MetaNetX MNXR107008.
- cholesterol-ester-11,14,17-eico + H2O -> (11Z,14Z,17Z)-eicosatrienoic acid + cholesterol + H+ in the endoplasmic reticulum. MAR03728 (EC 3.1.1.13), encoded by LIPA or CEL. KEGG R02115; MetaNetX MNXR107315. Closed in the default model.
- 13,16,19-docosatrienoyl-CoA + cholesterol -> cholesterol-ester-13,16,19-doco + CoA in the endoplasmic reticulum. MAR03670 (EC 2.3.1.26), encoded by SOAT1 or SOAT2. KEGG R01461; MetaNetX MNXR107008.
- cholesterol-ester-13,16,19-doco + H2O -> 13,16,19-docosatrienoic acid + cholesterol + H+ in the endoplasmic reticulum. MAR03729 (EC 3.1.1.13), encoded by LIPA or CEL. KEGG R02115; MetaNetX MNXR107315. Closed in the default model.
- 10,13,16,19-docosatetraenoyl-CoA + cholesterol -> cholesterol-ester-10,13,16,19-docosa + CoA in the endoplasmic reticulum. MAR03671 (EC 2.3.1.26), encoded by SOAT1 or SOAT2. KEGG R01461; MetaNetX MNXR107008.
- 12,15,18,21-tetracosatetraenoyl-CoA + cholesterol -> cholesterol-ester-12,15,18,21-tetracosa + CoA in the endoplasmic reticulum. MAR03672 (EC 2.3.1.26), encoded by SOAT1 or SOAT2. KEGG R01461; MetaNetX MNXR107008.
- cholesterol + linoleoyl-CoA -> cholesterol-ester-lin + CoA in the endoplasmic reticulum. MAR03673 (EC 2.3.1.26), encoded by SOAT1 or SOAT2. PMID 2760547, 7822296, 9242919. KEGG R01461; MetaNetX MNXR105441, MNXR107008.
- cholesterol-ester-lin + H2O -> cholesterol + H+ + linoleate in the endoplasmic reticulum. MAR03732 (EC 3.1.1.13), encoded by LIPA or CEL. PMID 11230747, 8112342. KEGG R02115; MetaNetX MNXR105448, MNXR107315. Closed in the default model.
- cholesterol + gamma-linolenoyl-CoA -> cholesterol-ester-gamma-lin + CoA in the endoplasmic reticulum. MAR03674 (EC 2.3.1.26), encoded by SOAT1 or SOAT2. PMID 2760547, 7822296, 9242919. KEGG R01461; MetaNetX MNXR105443, MNXR107008.
- cholesterol-ester-gamma-lin + H2O -> cholesterol + gamma-linolenate + H+ in the endoplasmic reticulum. MAR03733 (EC 3.1.1.13), encoded by LIPA or CEL. PMID 11230747, 8112342. KEGG R02115; MetaNetX MNXR105450, MNXR107315. Closed in the default model.
- cholesterol + dihomo-gamma-linolenoyl-CoA -> cholesterol-ester-dihomo-gamma + CoA in the endoplasmic reticulum. MAR03675 (EC 2.3.1.26), encoded by SOAT1 or SOAT2. KEGG R01461; MetaNetX MNXR107008.
- cholesterol-ester-dihomo-gamma + H2O -> cholesterol + dihomo-gamma-linolenate + H+ in the endoplasmic reticulum. MAR03734 (EC 3.1.1.13), encoded by LIPA or CEL. KEGG R02115; MetaNetX MNXR107315. Closed in the default model.
- arachidonyl-CoA + cholesterol -> cholesterol-ester-arach + CoA in the endoplasmic reticulum. MAR03676 (EC 2.3.1.26), encoded by SOAT1 or SOAT2. PMID 2760547, 7822296, 9242919. KEGG R01461; MetaNetX MNXR105444, MNXR107008.
- cholesterol-ester-arach + H2O -> arachidonate + cholesterol + H+ in the endoplasmic reticulum. MAR03735 (EC 3.1.1.13), encoded by LIPA or CEL. PMID 11230747, 8112342. KEGG R02115; MetaNetX MNXR105451, MNXR107315. Closed in the default model.
- (7Z,10Z,13Z,16Z)-docosatetraenoyl-CoA + cholesterol -> cholesterol-ester-7,10,13,16-docosa + CoA in the endoplasmic reticulum. MAR03677 (EC 2.3.1.26), encoded by SOAT1 or SOAT2. KEGG R01461; MetaNetX MNXR107008.
- cholesterol-ester-7,10,13,16-docosa + H2O -> adrenic acid + cholesterol + H+ in the endoplasmic reticulum. MAR03736 (EC 3.1.1.13), encoded by LIPA or CEL. KEGG R02115; MetaNetX MNXR107315. Closed in the default model.
- (9Z,12Z,15Z,18Z)-tetracosatetraenoyl-CoA + cholesterol -> cholesterol-ester-9,12,15,18-tetraco + CoA in the endoplasmic reticulum. MAR03678 (EC 2.3.1.26), encoded by SOAT1 or SOAT2. KEGG R01461; MetaNetX MNXR107008.
- cholesterol-ester-9,12,15,18-tetraco + H2O -> (9Z,12Z,15Z,18Z)-TTA + cholesterol + H+ in the endoplasmic reticulum. MAR03737 (EC 3.1.1.13), encoded by LIPA or CEL. KEGG R02115; MetaNetX MNXR107315. Closed in the default model.
- (6Z,9Z,12Z,15Z,18Z)-tetracosapentaenoyl-CoA + cholesterol -> cholesterol-ester-6,9,12,15,18-tetraco + CoA in the endoplasmic reticulum. MAR03679 (EC 2.3.1.26), encoded by SOAT1 or SOAT2. KEGG R01461; MetaNetX MNXR107008.
- cholesterol-ester-6,9,12,15,18-tetraco + H2O -> (6Z,9Z,12Z,15Z,18Z)-TPA + cholesterol + H+ in the endoplasmic reticulum. MAR03738 (EC 3.1.1.13), encoded by LIPA or CEL. KEGG R02115; MetaNetX MNXR107315. Closed in the default model.
- (4Z,7Z,10Z,13Z,16Z)-docosapentaenoyl-CoA + cholesterol -> cholesterol-ester-4,7,10,13,16-docosa + CoA in the endoplasmic reticulum. MAR03680 (EC 2.3.1.26), encoded by SOAT1 or SOAT2. KEGG R01461; MetaNetX MNXR107008.
- cholesterol-ester-4,7,10,13,16-docosa + H2O -> (4Z,7Z,10Z,13Z,16Z)-DPA + cholesterol + H+ in the endoplasmic reticulum. MAR03739 (EC 3.1.1.13), encoded by LIPA or CEL. KEGG R02115; MetaNetX MNXR107315. Closed in the default model.
- (11Z,14Z)-eicosadienoyl-CoA + cholesterol -> cholesterol-ester-11,14-eicosa + CoA in the endoplasmic reticulum. MAR03681 (EC 2.3.1.26), encoded by SOAT1 or SOAT2. KEGG R01461; MetaNetX MNXR107008.
- cholesterol-ester-11,14-eicosa + H2O -> (11Z,14Z)-eicosadienoic acid + cholesterol + H+ in the endoplasmic reticulum. MAR03740 (EC 3.1.1.13), encoded by LIPA or CEL. KEGG R02115; MetaNetX MNXR107315. Closed in the default model.
- (13Z,16Z)-docosadienoyl-CoA + cholesterol -> cholesterol-ester-13,16-docosa + CoA in the endoplasmic reticulum. MAR03682 (EC 2.3.1.26), encoded by SOAT1 or SOAT2. KEGG R01461; MetaNetX MNXR107008.
- cholesterol-ester-13,16-docosa + H2O -> (13Z,16Z)-docosadienoic acid + cholesterol + H+ in the endoplasmic reticulum. MAR03741 (EC 3.1.1.13), encoded by LIPA or CEL. KEGG R02115; MetaNetX MNXR107315. Closed in the default model.
- 10,13,16-docosatrienoyl-CoA + cholesterol -> cholesterol-ester-10,13,16-docosa + CoA in the endoplasmic reticulum. MAR03683 (EC 2.3.1.26), encoded by SOAT1 or SOAT2. KEGG R01461; MetaNetX MNXR107008.

Genes: LIPA, CEL, SOAT1, SOAT2

Subsystem: Formation and hydrolysis of cholesterol esters